One subsystem of The Consensus Genome-Scale Metabolic Model of Yeast (hongzhonglu/digital_cell_course), a genome-scale metabolic model of Saccharomyces cerevisiae S288C: 10 reactions and 16 genes.

1. (R)-lactate:ferricytochrome-c 2-oxidoreductase, EC 1.1.2.4, 1.1.99.-
   (R)-lactate [cytoplasm] + 2 ferricytochrome c [mitochondrion] -> 2 ferrocytochrome c [mitochondrion] + pyruvate [cytoplasm]
   Genes: (DLD1 [YDL174C] and CYC7 [YEL039C]) or (DLD1 [YDL174C] and CYC1 [YJR048W]) or (CYC7 [YEL039C] and DLD3 [YEL071W]) or (DLD3 [YEL071W] and CYC1 [YJR048W])
   Note: MetaNetX ID curated (PR #220)

2. pyruvate carboxylase, EC 6.4.1.1
   ATP + bicarbonate + pyruvate -> ADP + H+ + oxaloacetate + phosphate  (cytoplasm)
   Genes: PYC2 [YBR218C] or PYC1 [YGL062W]

3. oxaloacetate carboxy-lyase (pyruvate-forming), EC 4.1.3.17, 4.1.1.3
   H+ + oxaloacetate -> carbon dioxide + pyruvate  (cytoplasm)
   Genes: YER010C
   Note: added after new annotation (PR #142)

4. acetyl-CoA synthetase, EC 6.2.1.1
   acetate + ATP + coenzyme A -> acetyl-CoA + AMP + diphosphate  (cytoplasm)
   Genes: ACS1 [YAL054C] or ACS2 [YLR153C]
   Evidence: PMID 8910545

5. homocitrate synthase, EC 2.3.3.14
   2-oxoglutarate + acetyl-CoA + H2O -> coenzyme A + H+ + homocitrate  (nucleus)
   Genes: LYS21 [YDL131W] or LYS20 [YDL182W]
   Note: MetaNetX ID curated (PR #220)

6. L-lactaldehyde:NADP+ 1-oxidoreductase, EC 1.1.1.-, 1.1.1.21, 1.1.1.265, 1.1.1.283
   H+ + methylglyoxal + NADPH -> (S)-lactaldehyde + NADP(+)  (cytoplasm)
   Genes: GRE3 [YHR104W] or GRE2 [YOL151W]
   Evidence: PMID 12722185

7. lactoylglutathione lyase, EC 4.4.1.5
   glutathione + methylglyoxal -> (R)-S-lactoylglutathione  (cytoplasm)
   Genes: GLO1 [YML004C]

8. malic enzyme (NADP), EC 1.1.1.38
   (S)-malate + NADP(+) -> carbon dioxide + NADPH + pyruvate  (mitochondrion)
   Genes: MAE1 [YKL029C]
   Evidence: PMID 9603875, 15491864, 22851014

9. (R)-2-hydroxyglutarate:pyruvate oxidoreductase, EC 1.1.99.40
   pyruvate + 2-hydroxyglutarate -> (R)-lactate + 2-oxoglutarate  (mitochondrion)
   Genes: DLD2 [YDL178W] or DLD3 [YEL071W]

10. homocitrate synthase, EC 2.3.3.14
   2-oxoglutarate + acetyl-CoA + H2O -> coenzyme A + H+ + homocitrate  (mitochondrion)
   Genes: LYS21 [YDL131W] or LYS20 [YDL182W]
   Note: MetaNetX ID curated (PR #220)

Subsystem: Pyruvate metabolism